AGORA2 Salmonella enterica subsp enterica serovar Newport str CVM 35188: Nucleotide salvage pathway
Organism: Salmonella enterica subsp enterica serovar Newport str CVM 35188
4 reactions and 6 genes.

reaction | equation | compartment | EC | gene rule | PMID
ADPT: Adenine Phosphoribosyltransferase | Adenine + 5-Phospho-alpha-D-ribose 1-diphosphate -> AMP + Diphosphate | cytosol | 2.4.2.7, 2.4.2.8 | SEEN188_RS39285 or WP_000127350.1 | -
GUAPRT: Guanine Phosphoribosyltransferase | Guanine + 5-Phospho-alpha-D-ribose 1-diphosphate -> GMP + Diphosphate | cytosol | 2.4.2.22, 2.4.2.7, 2.4.2.8 | SEEN188_RS32910 or SEEN188_RS40085 | -
HXPRT: Hypoxanthine Phosphoribosyltransferase (Hypoxanthine) | Hypoxanthine + 5-Phospho-alpha-D-ribose 1-diphosphate -> IMP + Diphosphate | cytosol | 2.4.2.8 | SEEN188_RS32910 | -
UPPRT: uracil phosphoribosyltransferase | 5-Phospho-alpha-D-ribose 1-diphosphate + uracil -> Diphosphate + UMP | cytosol | 2.4.2.9 | (SEEN188_RS41300 or WP_000706208.1) and unknown gene | -